Nitrogen metabolism in Streptomyces coelicolor A3(2)
Subsystem of modelS_change4_glutamate_glutamine_130917_rev_GLUDxi_GLUDyi (tjasakumelj/gem_sco), a genome-scale metabolic model of Streptomyces coelicolor A3(2). It holds 5 reactions and 3 genes.
The model file names no subsystems; reactions are grouped by the subsystem or pathway that their identifiers have in BiGG, VMH, KEGG or MetaCyc, so a group may be only a fragment of its pathway.

1. allantoinase (ALLTN), EC 3.5.2.5
   H2O + Allantoin => H+ + Allantoate  (cytoplasm)
   Genes: SCO6247

2. nitric oxide dioxygenase (NODOx), EC 1.14.12.17
   2 O2 + NADH + 2 Nitric oxide => H+ + NAD+ + 2 Nitrate  (cytoplasm)
   Genes: SCO7428 or SCO7094

3. nitric oxide dioxygenase (NODOy), EC 1.14.12.17
   NADPH + 2 O2 + 2 Nitric oxide => H+ + NADP+ + 2 Nitrate  (cytoplasm)
   Genes: SCO7428 or SCO7094

4. Ureidoglycolate hydrolase (UGLYCH), EC 3.5.1.116, 3.5.3.19
   2 H+ + H2O + (-)-Ureidoglycolate => CO2 + 2 Ammonium + Glyoxylate  (cytoplasm)

5. ammonia:ferricytochrome-c oxidoreductase (R05712)
   2 H2O + Ammonium + 6 Ferricytochrome c => 2 H+ + Nitrite + 6 Ferrocytochrome c  (cytoplasm)